Glutamate metabolism in an organism or community that the file does not name
Subsystem of GCF_964247825.1 (pascalaldo/bigg_models_data), a genome-scale metabolic model of an organism or community that the file does not name. It holds 6 reactions and 12 genes.
The model file names no subsystems; reactions are grouped by the subsystem or pathway that their identifiers have in BiGG, VMH, KEGG or MetaCyc, so a group may be only a fragment of its pathway.

- N-Acetyl-D-glucosamine 1-phosphate + H+ + UTP <-> Diphosphate + UDP-N-acetyl-D-galactosamine in the cytosol. UDP N acetylglucosamine diphosphorylase (EC 2.7.7.23), encoded by CLOINNGCF_964247825_18625. MetaNetX MNXR105047.
- ATP + L-Glutamate + Ammonium -> ADP + L-Glutamine + H+ + Phosphate in the cytosol. Glutamine synthetase (EC 6.3.1.2), encoded by CLOINNGCF_964247825_01420 or CLOINNGCF_964247825_11270. Rhea 16169, 16170; KEGG R00253; MetaNetX MNXR100024.
- L-Glutamine + H2O -> L-Glutamate + Ammonium in the cytosol. Glutaminase (EC 1.4.1.13, 1.4.7.1, 3.5.1.2, 3.5.1.38, 4.3.3.6, 6.3.4.2, 6.3.5.2, 6.3.5.4, 6.3.5.5), encoded by CLOINNGCF_964247825_02190 or CLOINNGCF_964247825_15690. Rhea 15889, 15890; KEGG R00256; MetaNetX MNXR100030.
- L-Glutamate + H2O + NADP+ <-> 2-Oxoglutarate + H+ + NADPH + Ammonium in the cytosol. Glutamate dehydrogenase (NADP) (EC 1.4.1.13, 1.4.1.3, 1.4.1.4), encoded by CLOINNGCF_964247825_00240 or CLOINNGCF_964247825_01440. Rhea 11612, 11613; KEGG R00248; MetaNetX MNXR100086.
- 2-Oxoglutarate + L-Glutamine + H+ + NADH -> 2 L-Glutamate + NAD+ in the cytosol. Glutamate synthase  NADH2 (EC 1.4.1.14), encoded by CLOINNGCF_964247825_02190 or (CLOINNGCF_964247825_01425 and CLOINNGCF_964247825_01430 and CLOINNGCF_964247825_01435 and CLOINNGCF_964247825_01615). Rhea 13753, 13754; KEGG R00093; MetaNetX MNXR100289.
- 2-Oxoglutarate + L-Glutamine + H+ + NADPH -> 2 L-Glutamate + NADP+ in the cytosol. Glutamate synthase (NADPH) (EC 1.4.1.13), encoded by CLOINNGCF_964247825_01430 or CLOINNGCF_964247825_02190 or (CLOINNGCF_964247825_01430 and CLOINNGCF_964247825_13430). Rhea 15501, 15502; KEGG R00114; MetaNetX MNXR100291.

Genes: CLOINNGCF_964247825_01420, CLOINNGCF_964247825_11270, CLOINNGCF_964247825_00240, CLOINNGCF_964247825_01440, CLOINNGCF_964247825_02190, CLOINNGCF_964247825_15690, CLOINNGCF_964247825_01425, CLOINNGCF_964247825_01430, CLOINNGCF_964247825_01435, CLOINNGCF_964247825_01615, CLOINNGCF_964247825_13430, CLOINNGCF_964247825_18625